One subsystem of abamodel (karthik1290/Metrec), a genome-scale metabolic model of Acinetobacter baumannii AYE: 3 reactions.

reaction | equation | compartment | EC | gene rule | PMID
R866 | ATP → Orthophosphate + ADP + L-Valine | cytoplasm or cytosol | - | - | -
R865 | External proton + L-Valine ⇌ | cytoplasm or cytosol | - | - | -
R867 | External proton → L-Valine | cytoplasm or cytosol | - | - | -

Subsystem: VAL transport